Yersinia pestis CO92 SEED model (ModelSEED/ProjectNotebooks): Isoprenoid Biosynthesis
Organism: Yersinia pestis CO92
3 reactions and 2 genes.

1. MECDPDH (rxn05293)
   NADH + H+ + 2-C-methyl-D-erythritol2-4-cyclodiphosphate → H2O + NAD + 1-Hydroxy-2-methyl-2-butenyl 4-diphosphate  (cytosol)
   Genes: peg.2900

2. 1-hydroxy-2-methyl-2-(E)-butenyl 4-diphosphate reductase (ipdp) (rxn08756), EC 1.17.1.2
   NADH + H+ + 1-Hydroxy-2-methyl-2-butenyl 4-diphosphate → H2O + NAD + Isopentenyldiphosphate  (cytosol)
   Genes: peg.636

3. 1-hydroxy-2-methyl-2-(E)-butenyl 4-diphosphate reductase (dmpp) (rxn08352), EC 1.17.1.2
   NADH + H+ + 1-Hydroxy-2-methyl-2-butenyl 4-diphosphate → H2O + NAD + DMAPP  (cytosol)
   Genes: peg.636

Genes: peg.636, peg.2900